Glycerolipid metabolism in Ruminococcus albus (strain ATCC 27210 / DSM 20455 / JCM 14654 / NCDO 2250 / 7)
Subsystem of Path2Models BMID000000141664, a genome-scale metabolic model of Ruminococcus albus (strain ATCC 27210 / DSM 20455 / JCM 14654 / NCDO 2250 / 7). It holds 9 reactions and 10 genes.
The model assigns no subsystems; reactions are grouped by the KEGG pathway of their KEGG reaction, so a group may be only a fragment of its pathway. Arrows are two-way because the pipeline did not curate directions.

reaction | equation | compartment | EC | gene rule | PMID
triacylglycerol acylhydrolase | H2O + a triacylglycerol ⇌ H(+) + 1,2-diacyl-sn-glycerol + fatty acid anion | intracellular | 3.1.1.3, 3.1.1.34, 3.1.1.79 | Rumal_1825 | -
1,2-diacyl-sn-glycerol acylhydrolase | H2O + 1,2-diacyl-sn-glycerol ⇌ H(+) + a monoacylglycerol + fatty acid anion | intracellular | 3.1.1.-, 3.1.1.3, 3.1.1.79 | Rumal_1825 | -
ATP:1,2-diacylglycerol 3-phosphotransferase | H(+) + a 1,2-diacylglycerol-3-phosphate + ADP ⇌ ATP + 1,2-diacyl-sn-glycerol | intracellular | 2.7.1.107 | Rumal_1832 | -
1,2-diacyl-sn-glycerol 3-phosphate phosphohydrolase | 1,2-diacyl-sn-glycerol + phosphate ⇌ a 1,2-diacylglycerol-3-phosphate + H2O | intracellular | 3.1.3.4, 3.1.3.81 | Rumal_1832 | -
acyl-CoA:1,2-diacyl-sn-glycerol O-acyltransferase | CoA + a triacylglycerol ⇌ acyl-CoA + 1,2-diacyl-sn-glycerol | intracellular | 2.3.1.20 | Rumal_1825 | -
acyl-CoA:sn-glycerol-3-phosphate 1-O-acyltransferase | CoA + 1-acyl-sn-glycerol 3-phosphate ⇌ acyl-CoA + sn-glycerol 3-phosphate(2-) | intracellular | 2.3.1.15 | Rumal_2133 or Rumal_3083 | -
ATP:glycerol 3-phosphotransferase | H(+) + sn-glycerol 3-phosphate(2-) + ADP ⇌ ATP + alditol | intracellular | 2.7.1.30 | Rumal_2329 | -
sn-glycerol-3-phosphate phosphohydrolase | H2O + sn-glycerol 3-phosphate(2-) ⇌ alditol + phosphate | intracellular | 3.1.3.21 | Rumal_2329 | -
Digalactosyl-diacylglycerol galactohydrolase | 3-[alpha-D-galactosyl-(1->6)-beta-D-galactosyl]-1,2-diacyl-sn-glycerol + H2O ⇌ D-galactopyranose + 1,2-diacyl-3-beta-D-galactosyl-sn-glycerol | intracellular | 3.2.1.22 | Rumal_0146 or Rumal_0597 or Rumal_1008 or Rumal_1567 or Rumal_2185 | -

Genes: Rumal_1825, Rumal_2133, Rumal_3083, Rumal_2329, Rumal_0146, Rumal_0597, Rumal_1008, Rumal_1567, Rumal_2185, Rumal_1832